D-Glutamine and D-glutamate metabolism in Acidothermus cellulolyticus 11B
Subsystem of KBase model GCF_000015025.1, a genome-scale metabolic model of Acidothermus cellulolyticus 11B. It holds 3 reactions and 3 genes.
The model file names no subsystems; reactions are grouped by the subsystem or pathway that their identifiers have in BiGG, VMH, KEGG or MetaCyc, so a group may be only a fragment of its pathway.

reaction | equation | compartment | EC | gene rule | PMID
UDP-N-acetylmuramate:L-alanine ligase (ADP-forming) | ATP + L-Alanine + UDP-MurNAc -> ADP + Phosphate + H+ + UDP-N-acetylmuramoyl-L-alanine | cytosol | 6.3.2.8 | ACEL_RS05205 | -
UDP-N-acetylmuramoyl-L-alanine:D-glutamate ligase(ADP-forming) | ATP + D-Glutamate + UDP-N-acetylmuramoyl-L-alanine -> ADP + Phosphate + H+ + UDP-N-acetylmuramoyl-L-alanyl-D-glutamate | cytosol | 6.3.2.9 | ACEL_RS05190 | -
glutamate racemase | L-Glutamate <-> D-Glutamate | cytosol | 5.1.1.3 | ACEL_RS08695 | -

Genes: ACEL_RS05205, ACEL_RS05190, ACEL_RS08695